Alanine, aspartate and glutamate metabolism in Bifidobacterium longum (metagenomic species pangenome msp_0166)
Subsystem of Gut microbiome atlas model msp_0166, a genome-scale metabolic model of Bifidobacterium longum (metagenomic species pangenome msp_0166). It holds 18 reactions.
The model file names no subsystems; reactions are grouped by the subsystem or pathway that their identifiers have in BiGG, VMH, KEGG or MetaCyc, so a group may be only a fragment of its pathway.

1. 2-Oxoglutaramate amidohydrolase, EC 3.5.1.3
   H2O + 2-Oxoglutaramate → NH3 + 2-Oxoglutarate  (cytosol)

2. L-Glutamate:NADP+ oxidoreductase (transaminating), EC 1.4.1.13
   NADPH + 2-Oxoglutarate + L-Glutamine + H+ → NADP + 2 L-Glutamate  (cytosol)

3. L-Glutamate:ammonia ligase (ADP-forming), EC 6.3.1.2
   ATP + NH3 + L-Glutamate → ADP + Phosphate + L-Glutamine + H+  (cytosol)

4. L-Glutamine amidohydrolase, EC 3.5.1.2, 3.5.1.38, 6.3.5.5
   H2O + L-Glutamine → NH3 + L-Glutamate  (cytosol)

5. L-Alanine:2-oxoglutarate aminotransferase, EC 2.6.1.2
   2-Oxoglutarate + L-Alanine ⇌ Pyruvate + L-Glutamate  (cytosol)

6. L-Aspartate:2-oxoglutarate aminotransferase, EC 2.6.1.1
   2-Oxoglutarate + L-Aspartate ⇌ L-Glutamate + Oxaloacetate  (cytosol)

7. 4-Aminobutanoate:2-oxoglutarate aminotransferase, EC 2.6.1.19
   2-Oxoglutarate + GABA ⇌ L-Glutamate + 4-Oxobutanoate  (cytosol)

8. Succinate-semialdehyde:NADP+ oxidoreductase, EC 1.2.1.16
   H2O + NADP + 4-Oxobutanoate → NADPH + Succinate + 2 H+  (cytosol)

9. L-aspartate:L-glutamine amido-ligase (AMP-forming), EC 6.3.5.4
   H2O + ATP + L-Aspartate + L-Glutamine → PPi + AMP + L-Glutamate + L-Asparagine  (cytosol)

10. L-Asparagine amidohydrolase, EC 3.5.1.1, 3.5.1.38
   H2O + L-Asparagine → NH3 + L-Aspartate  (cytosol)

11. L-Aspartic acid:oxygen oxidoreductase (deaminating), EC 1.4.3.2, 1.4.3.16
   H2O + O2 + L-Aspartate → NH3 + H2O2 + Oxaloacetate  (cytosol)

12. L-Aspartate:ammonia ligase (AMP-forming), EC 6.3.1.1
   ATP + NH3 + L-Aspartate → PPi + AMP + L-Asparagine  (cytosol)

13. L-Aspartate ammonia-lyase, EC 3.5.1.38, 4.3.1.1
   L-Aspartate → NH3 + Fumarate  (cytosol)

14. L-Citrulline:L-aspartate ligase (AMP-forming), EC 6.3.4.5
   ATP + L-Aspartate + Citrulline ⇌ PPi + AMP + L-Argininosuccinate  (cytosol)

15. N-(L-Argininosuccinate) arginie-lyase, EC 4.3.2.1
   L-Argininosuccinate → L-Arginine + Fumarate  (cytosol)

16. L-Glutamine:D-fructose-6-phosphate aminotransferase (hexose, EC 2.6.1.16
   L-Glutamine + D-fructose-6-phosphate → L-Glutamate + D-Glucosamine phosphate  (cytosol)

17. L-Glutamate:NADP+ oxidoreductase (deaminating), EC 1.4.1.3, 1.4.1.4
   NADPH + NH3 + 2-Oxoglutarate + H+ → H2O + NADP + L-Glutamate  (cytosol)

18. 2-Oxosuccinamate amidohydrolase, EC 3.5.1.3
   H2O + 2-Oxosuccinamate → NH3 + Oxaloacetate  (cytosol)